Pyrimidine catabolism in Klebsiella pneumoniae ATCC BAA 1705
Subsystem of AGORA2 Klebsiella pneumoniae ATCC BAA 1705, a genome-scale metabolic model of Klebsiella pneumoniae ATCC BAA 1705, version 2.01. It holds 18 reactions and 26 genes.
Reactions are grouped by the subsystem they have in other AGORA2 strains.

reaction | equation | compartment | EC | gene rule | PMID
2DOHMC5DPT: ATP:2-deoxy-5-hydroxymethylcytidine-5-diphosphate phosphotransferase | 2-Deoxy-5-hydroxymethylcytidine-5-diphosphate + ATP <-> 2-Deoxy-5-hydroxymethylcytidine-5-triphosphate + ADP | cytoplasm | - | WP_004144312.1 | -
CSND: Cytosine Deaminase | cytosine + Water + proton -> Ammonium + uracil | cytoplasm | 3.5.4.1 | WP_002894156.1 or KPBAA1705_RS10895 or KPBAA1705_RS08640 or WP_002920241.1 or KPBAA1705_RS06940 | -
PYNP2r: Pyrimidine-Nucleoside Phosphorylase (Uracil) | hydrogenphosphate + Uridine <-> alpha-D-Ribose 1-phosphate + uracil | cytoplasm | 2.4.2.2, 2.4.2.3 | KPBAA1705_RS02620 or WP_002883419.1 | -
DCTPAH: dCTP aminohydrolase (dUMP-forming) | dCTP + 2 Water -> dUMP + Ammonium + Diphosphate | cytoplasm | - | KPBAA1705_RS21495 or WP_002912869.1 | -
NTD1: 5-Nucleotidase (dUMP) | dUMP + Water -> Deoxyuridine + hydrogenphosphate | cytoplasm | 3.1.3.5, 3.1.3.89 | KPBAA1705_RS17165 or KPBAA1705_RS04650 or KPBAA1705_RS25450 | -
DHPM1: Dihydropyrimidinase (5, 6-Dihydrouracil) | 5,6-dihydrouracil + Water -> N-carbamoyl-beta-alaninate + proton | cytoplasm | 3.5.2.2 | KPBAA1705_RS02155 or KPBAA1705_RS21680 or KPBAA1705_RS03830 or KPBAA1705_RS14650 | -
UPPN: B-Ureidopropionase | N-carbamoyl-beta-alaninate + Water + 2 proton -> beta-alanine + Carbon dioxide + Ammonium | cytoplasm | 3.5.1.6 | KPBAA1705_RS19060 | -
DHPM2: Dihydropyrimidinase (Dihydrothymine) | 5,6-dihydrothymine + Water -> 3-Ureidoisobutyrate + proton | cytoplasm | 3.5.2.2 | KPBAA1705_RS02155 or KPBAA1705_RS03830 or KPBAA1705_RS21680 or KPBAA1705_RS14650 | -
BUP2: Beta-Ureidopropionase (D-3-Amino-Isobutanoate Forming) | 3-Ureidoisobutyrate + Water + 2 proton -> D-3-Amino-isobutanoate + Carbon dioxide + Ammonium | cytoplasm | - | KPBAA1705_RS19060 | -
DUTPDP: DUTP Diphosphatase | dUTP + Water -> dUMP + proton + Diphosphate | cytoplasm | 3.6.1.-, 3.6.1.23, 3.6.1.9 | WP_004145270.1 or KPBAA1705_RS15830 or WP_004144532.1 or KPBAA1705_RS23495 or WP_004141974.1 | -
MCSNAH1r: 5-Methylcytosine aminohydrolase | 5-Methylcytosine + Water + proton -> Ammonium + Thymine | cytoplasm | 3.5.4.1 | WP_002894156.1 or KPBAA1705_RS10895 or KPBAA1705_RS08640 or WP_002920241.1 or KPBAA1705_RS06940 | -
TMDPP: Thymidine Phosphorylase | hydrogenphosphate + Thymidine <-> 2-Deoxy-D-ribose 1-phosphate + Thymine | cytoplasm | 2.4.2.2, 2.4.2.4 | KPBAA1705_RS12245 or WP_002887787.1 | -
NTD2: 5-Nucleotidase (UMP) | Water + UMP -> hydrogenphosphate + Uridine | cytoplasm | 3.1.3.5 | KPBAA1705_RS04650 or KPBAA1705_RS17165 | -
NTD3: 5-Nucleotidase (dCMP) | dCMP + Water -> Deoxycytidine + hydrogenphosphate | cytoplasm | 3.1.3.5, 3.1.3.89 | KPBAA1705_RS04650 or KPBAA1705_RS17165 | -
DCYTD: Deoxycytidine Deaminase | Deoxycytidine + Water + proton -> Deoxyuridine + Ammonium | cytoplasm | 3.5.4.5 | KPBAA1705_RS21495 or WP_002912869.1 or KPBAA1705_RS17050 | -
NTD4: 5-Nucleotidase (CMP) | CMP + Water -> Cytidine + hydrogenphosphate | cytoplasm | 3.1.3.5, 3.1.3.91 | KPBAA1705_RS04650 or KPBAA1705_RS17165 | -
CYTD: Cytidine Deaminase | Cytidine + Water + proton -> Ammonium + Uridine | cytoplasm | 3.5.4.5 | WP_002912869.1 or KPBAA1705_RS21495 or KPBAA1705_RS17050 | -
NTD5: 5-Nucleotidase (dTMP) | dTMP + Water -> hydrogenphosphate + Thymidine | cytoplasm | 3.1.3.35, 3.1.3.5, 3.1.3.89 | KPBAA1705_RS17165 or KPBAA1705_RS04650 | -

Genes: WP_004144312.1, KPBAA1705_RS19060, WP_002894156.1, KPBAA1705_RS10895, KPBAA1705_RS08640, WP_002920241.1, KPBAA1705_RS06940, WP_002912869.1, KPBAA1705_RS21495, KPBAA1705_RS17050, KPBAA1705_RS02155, KPBAA1705_RS21680, KPBAA1705_RS03830, KPBAA1705_RS14650, WP_004145270.1, KPBAA1705_RS15830, WP_004144532.1, KPBAA1705_RS23495, WP_004141974.1, KPBAA1705_RS17165, KPBAA1705_RS04650, KPBAA1705_RS25450, KPBAA1705_RS02620, WP_002883419.1, KPBAA1705_RS12245, WP_002887787.1